Benzoate degradation in Megasphaera sp. ASD88 & An286 & AJH120 (metagenomic species pangenome msp_0700)
Subsystem of Gut microbiome atlas model msp_0700, a genome-scale metabolic model of Megasphaera sp. ASD88 & An286 & AJH120 (metagenomic species pangenome msp_0700). It holds 5 reactions.
The model file names no subsystems; reactions are grouped by the subsystem or pathway that their identifiers have in BiGG, VMH, KEGG or MetaCyc, so a group may be only a fragment of its pathway.

- NADPH + H+ + Acetoacetyl-CoA => NADP + (S)-3-Hydroxybutyryl-CoA in the cytosol. (S)-3-Hydroxybutanoyl-CoA:NADP+ oxidoreductase (EC 1.1.1.157), no gene assigned.
- H+ + Glutaconyl-1-CoA => CO2 + Crotonyl-CoA in the cytosol. Glutaconyl-1-CoA carboxy-lyase (EC 4.1.1.70), no gene assigned.
- H+ + 4-Carboxymuconolactone <=> CO2 + 3-oxoadipate-enol-lactone in the cytosol. 4-Carboxymuconolactone carboxy-lyase (EC 4.1.1.44), no gene assigned.
- H2O + 3-oxoadipate-enol-lactone => H+ + 3-Oxoadipate in the cytosol. 4-Carboxymethylbut-3-en-4-olide enol-lactonohydrolase (EC 3.1.1.24), no gene assigned.
- NADH + H+ + 2-Oxocyclohexane-1-carbonyl-CoA => NAD + 2-Hydroxycyclohexane-1-carboxyl-CoA in the cytosol. rxn03864 (EC 1.1.1.-), no gene assigned.